GCA_000297775.1 (dienerlab/2026_strain_course): 4-sulfocatechol degradation
Organism: an organism or community that the file does not name
3 reactions and 2 genes.

- H+ + NADH + Maleylacetate => NAD + 3-Oxoadipate in the cytosol. 3-oxoadipate:NAD+ oxidoreductase (EC 1.3.1.32), encoded by JH815515_1_68 or JH815516_1_188.
- H+ + NADPH + Maleylacetate => NADP + 3-Oxoadipate in the cytosol. 3-oxoadipate:NADP+ oxidoreductase (EC 1.3.1.32), encoded by JH815515_1_68 or JH815516_1_188.
- H+ + NADH + 5-Methylmaleylacetate => NAD + 2-Methyl-3-oxoadipate in the cytosol. maleylacetate reductase (EC 1.3.1.32), encoded by JH815515_1_68 or JH815516_1_188.

Genes: JH815515_1_68, JH815516_1_188